One subsystem of Pseudomonas_aeruginosa_BLD18_SEED_model (liaochen1988/Source_code_for_Pseudomonas_Metabolomics_Paper), a genome-scale metabolic model of Pseudomonas aeruginosa: 8 reactions and 4 genes.
The model file names no subsystems; reactions are grouped by the subsystem or pathway that their identifiers have in BiGG, VMH, KEGG or MetaCyc, so a group may be only a fragment of its pathway.

1. rxn03012, EC 3.5.99.-
   L-2-Amino-6-oxopimelate -> H2O + H+ + tetrahydrodipicolinate  (cytosol_0)
   Genes: unknown gene

2. Succinyl CoA 2 3 4 5 tetrahydropyridine 2 6 dicarboxylate N succinyltransferase, EC 2.3.1.117
   CoA + N-Succinyl-L-2-amino-6-oxopimelate -> H2O + Succinyl-CoA + tetrahydrodipicolinate  (cytosol_0)
   Genes: fig|287.6643.peg.1421 or fig|287.6643.peg.1421

3. N-Succinyl-LL-2,6-diaminoheptanedioate amidohydrolase, EC 3.5.1.18
   H2O + N-Succinyl-L-2,6-diaminopimelate <-> Succinate + LL-2,6-Diaminopimelate  (cytosol_0)
   Genes: fig|287.6643.peg.4596

4. LL-2,6-Diaminoheptanedioate 2-epimerase, EC 5.1.1.7
   LL-2,6-Diaminopimelate <-> meso-2,6-Diaminopimelate  (cytosol_0)
   Genes: fig|287.6643.peg.6290

5. meso 2 6 diaminoheptanedioate carboxy lyase L lysine forming, EC 4.1.1.20
   H+ + meso-2,6-Diaminopimelate <-> CO2 + L-Lysine  (cytosol_0)
   Genes: fig|287.6643.peg.6289

6. UDP N acetylmuramoyl L alanyl D glutamate L meso 2 6 diaminoheptanedioate gamma ligase ADP forming, EC 6.3.2.13
   ATP + UDP-N-acetylmuramoyl-L-alanyl-D-glutamate + meso-2,6-Diaminopimelate -> H+ + UDP-N-acetylmuramoyl-L-alanyl-D-gamma-glutamyl-meso-2-6-diaminopimelate + Phosphate + ADP  (cytosol_0)
   Genes: unknown gene

7. UDP N acetylmuramoyl L alanyl D glutamyl meso 2 6 diaminoheptanedioate D alanyl D alanine ligaseADP forming, EC 6.3.2.10, 6.3.2.15
   ATP + UDP-N-acetylmuramoyl-L-alanyl-D-gamma-glutamyl-meso-2-6-diaminopimelate + Ala-Ala -> ADP + UDP-N-acetylmuramoyl-L-alanyl-D-glutamyl-6-carboxy-L-lysyl-D-alanyl- D-alanine + H+ + Phosphate  (cytosol_0)
   Genes: unknown gene

8. L-2-Aminoadipate:2-oxoglutarate aminotransferase, EC 2.6.1.39
   2-Oxoadipate + L-Glutamate -> L-2-Aminoadipate + 2-Oxoglutarate  (cytosol_0)
   Genes: unknown gene

Genes: fig|287.6643.peg.6290, fig|287.6643.peg.6289, fig|287.6643.peg.1421, fig|287.6643.peg.4596

Subsystem: Lysine biosynthesis